# Cardiolipin Biosynthesis CL(i-12:0/17:0/i-18:0/i-21:0) (SMP0302798)

Organism: Mus musculus
Category: Metabolite Pathway / Metabolic

## Summary
Cardiolipin (CL) is an important component of the inner mitochondrial membrane where it constitutes about 20% of the total lipid composition. It is essential for the optimal function of numerous enzymes that are involved in mitochondrial energy metabolism (Wikipedia). Cardiolipin biosynthesis occurs mainly in the mitochondria, but there also exists an alternative synthesis route for CDP-diacylglycerol that takes place in the endoplasmic reticulum. This second route may supplement this pathway. All membrane-localized enzymes are coloured dark green in the image. First, dihydroxyacetone phosphate (or glycerone phosphate) from glycolysis is used by the cytosolic enzyme glycerol-3-phosphate dehydrogenase [NAD(+)] to synthesize sn-glycerol 3-phosphate. Second, the mitochondrial outer membrane enzyme glycerol-3-phosphate acyltransferase esterifies an acyl-group to the sn-1 position of sn-glycerol 3-phosphate to form 1-acyl-sn-glycerol 3-phosphate (lysophosphatidic acid or LPA). Third, the enzyme 1-acyl-sn-glycerol-3-phosphate acyltransferase converts LPA into phosphatidic acid (PA or 1,2-diacyl-sn-glycerol 3-phosphate) by esterifying an acyl-group to the sn-2 position of the glycerol backbone. PA is then transferred to the inner mitochondrial membrane to continue cardiolipin synthesis. Fourth, magnesium-dependent phosphatidate cytidylyltransferase catalyzes the conversion of PA into CDP-diacylglycerol. Fifth, CDP-diacylglycerol--glycerol-3-phosphate 3-phosphatidyltransferase synthesizes phosphatidylglycerophosphate (PGP). Sixth, phosphatidylglycerophosphatase and protein-tyrosine phosphatase dephosphorylates PGP to form phosphatidylglycerol (PG). Last, cardiolipin synthase catalyzes the synthesis of cardiolipin by transferring a phosphatidyl group from a second CDP-diacylglycerol to PG. It requires a divalent metal cation cofactor.

## References
PMID 3027100, PMID 3755721, PMID 3015943, PMID 1721057, PMID 16682971, PMID 16141072